JX_bin_12_pep (JianfengLiu1/Biohydrogen_GEMs_iMeta): Folate Metabolism
Organism: an organism or community that the file does not name
11 reactions and 8 genes.
The model file names no subsystems; reactions are grouped by the subsystem or pathway that their identifiers have in BiGG, VMH, KEGG or MetaCyc, so a group may be only a fragment of its pathway.

- ATP + Formate + 5,6,7,8-Tetrahydrofolate => 10-Formyltetrahydrofolate + ADP + Phosphate in the cytosol. Formate-tetrahydrofolate ligase (EC 6.3.4.3), encoded by JX_bin_12_GM001637.
- H2O + 5,10-Methenyltetrahydrofolate <=> 10-Formyltetrahydrofolate + H+ in the cytosol. Methenyltetrahydrofolate cyclohydrolase (EC 1.5.1.15, 3.5.4.9), encoded by JX_bin_12_GM001180 or JX_bin_12_GM001181 or JX_bin_12_GM001182 or JX_bin_12_GM001637.
- Glycolaldehyde + H2O + Nicotinamide adenine dinucleotide => Glycolate + 2 H+ + Nicotinamide adenine dinucleotide - reduced in the cytosol. Glycolaldehyde dehydrogenase (EC 1.2.1.21), no gene assigned.
- 2 Amino 4 hydroxy 6 hydroxymethyl 7 8 dihydropteridine + ATP => 2 Amino 4 hydroxy 6 hydroxymethyl 7 8 dihydropteridine diphosphate + AMP + H+ in the cytosol. 2-amino-4-hydroxy-6-hydroxymethyldihydropteridine diphosphokinase, encoded by JX_bin_12_GM001771.
- 2 Amino 4 hydroxy 6 hydroxymethyl 7 8 dihydropteridine diphosphate + 4-Aminobenzoate => Dihydropteroate + Diphosphate in the cytosol. Dihydropteroate synthase (EC 2.5.1.15), encoded by JX_bin_12_GM001769.
- 5,10-Methylenetetrahydrofolate + Nicotinamide adenine dinucleotide phosphate <=> 5,10-Methenyltetrahydrofolate + Nicotinamide adenine dinucleotide phosphate - reduced in the cytosol. Methylenetetrahydrofolate dehydrogenase (NADP) (EC 1.5.1.5), encoded by JX_bin_12_GM001180 or JX_bin_12_GM001181 or JX_bin_12_GM001182 or JX_bin_12_GM001637.
- H2O + 5,10-Methenyltetrahydrofolate => 5-Formyltetrahydrofolate + H+ in the cytosol. Tetrahydrofolate aminomethyltransferase (EC 2.1.2.10), encoded by JX_bin_12_GM001568.
- 5-Formyltetrahydrofolate + H+ => H2O + 5,10-Methenyltetrahydrofolate in the cytosol. Aminomethyltransferase (EC 2.1.2.10), no gene assigned.
- 5,10-Methylenetetrahydrofolate + Nicotinamide adenine dinucleotide => 5,10-Methenyltetrahydrofolate + Nicotinamide adenine dinucleotide - reduced in the cytosol. Methylenetetrahydrofolate dehydrogenase  NAD (EC 1.5.1.15), encoded by JX_bin_12_GM001180.
- 2 H+ + 5,10-Methylenetetrahydrofolate + Nicotinamide adenine dinucleotide - reduced => 5-Methyltetrahydrofolate + Nicotinamide adenine dinucleotide in the cytosol. 5,10-methylenetetrahydrofolate reductase (NADH) (EC 1.5.1.20), encoded by JX_bin_12_GM000942.
- 2 H+ + 5,10-Methylenetetrahydrofolate + Nicotinamide adenine dinucleotide phosphate - reduced => 5-Methyltetrahydrofolate + Nicotinamide adenine dinucleotide phosphate in the cytosol. 5 10 methylenetetrahydrofolatereductase  NADPH (EC 1.5.1.20), encoded by JX_bin_12_GM000942.